Metabolic pathways - Brevibacterium sp. JSBI002 (part 1 of 4)
KEGG pathway brej01100
Organism: Brevibacterium sp. JSBI002 (Prokaryotes > Bacteria > Actinomycetota > Brevibacterium)
The steps and any description are KEGG's general ones. This genome's genes are matched to them by orthology.
Only part of this genome's gene assignments is listed here.
Class: Pathway map

[beta-Oxidation (module M00087, complete in this genome)]
Step 1: Palmitoyl-CoA <=> trans-Hexadec-2-enoyl-CoA. Reaction R01279.
Step 2: trans-Hexadec-2-enoyl-CoA <=> (S)-3-Hydroxyhexadecanoyl-CoA. (S)-3-Hydroxyhexadecanoyl-CoA <=> trans-Hexadec-2-enoyl-CoA + H2O (R04738, EC 4.2.1.17). Catalysed by enoyl-CoA hydratase: LJ362_05045; 3-hydroxyacyl-CoA dehydrogenase / enoyl-CoA hydratase / 3-hydroxybutyryl-CoA epimerase: LJ362_04025.
Step 3: (S)-3-Hydroxyhexadecanoyl-CoA <=> 3-Oxopalmitoyl-CoA. (S)-3-Hydroxyhexadecanoyl-CoA + NAD+ <=> 3-Oxopalmitoyl-CoA + NADH + H+ (R04737, EC 1.1.1.35). Catalysed by 3-hydroxyacyl-CoA dehydrogenase / enoyl-CoA hydratase / 3-hydroxybutyryl-CoA epimerase: LJ362_04025.
Step 4: 3-Oxopalmitoyl-CoA <=> Tetradecanoyl-CoA + Acetyl-CoA. Reaction R03991.
Step 5: Tetradecanoyl-CoA <=> trans-Tetradec-2-enoyl-CoA. Reaction R03990.
Step 6: trans-Tetradec-2-enoyl-CoA <=> (S)-3-Hydroxytetradecanoyl-CoA. (S)-3-Hydroxytetradecanoyl-CoA <=> trans-Tetradec-2-enoyl-CoA + H2O (R04740, EC 4.2.1.17). Catalysed by enoyl-CoA hydratase: LJ362_05045; 3-hydroxyacyl-CoA dehydrogenase / enoyl-CoA hydratase / 3-hydroxybutyryl-CoA epimerase: LJ362_04025.
Step 7: (S)-3-Hydroxytetradecanoyl-CoA <=> 3-Oxotetradecanoyl-CoA. (S)-3-Hydroxytetradecanoyl-CoA + NAD+ <=> 3-Oxotetradecanoyl-CoA + NADH (R04739, EC 1.1.1.35). Catalysed by 3-hydroxyacyl-CoA dehydrogenase / enoyl-CoA hydratase / 3-hydroxybutyryl-CoA epimerase: LJ362_04025.
Step 8: 3-Oxotetradecanoyl-CoA <=> Lauroyl-CoA + Acetyl-CoA. Reaction R03858.
Step 9: Lauroyl-CoA <=> 2-trans-Dodecenoyl-CoA. Reaction R03857.
Step 10: 2-trans-Dodecenoyl-CoA <=> (S)-3-Hydroxydodecanoyl-CoA. (S)-3-Hydroxydodecanoyl-CoA <=> 2-trans-Dodecenoyl-CoA + H2O (R04170, EC 4.2.1.17). Catalysed by enoyl-CoA hydratase: LJ362_05045; 3-hydroxyacyl-CoA dehydrogenase / enoyl-CoA hydratase / 3-hydroxybutyryl-CoA epimerase: LJ362_04025.
Step 11: (S)-3-Hydroxydodecanoyl-CoA <=> 3-Oxododecanoyl-CoA. (S)-3-Hydroxydodecanoyl-CoA + NAD+ <=> 3-Oxododecanoyl-CoA + NADH + H+ (R04741, EC 1.1.1.35). Catalysed by 3-hydroxyacyl-CoA dehydrogenase / enoyl-CoA hydratase / 3-hydroxybutyryl-CoA epimerase: LJ362_04025.
Step 12: 3-Oxododecanoyl-CoA <=> Decanoyl-CoA + Acetyl-CoA. Reaction R04742.
Step 13: Decanoyl-CoA <=> trans-Dec-2-enoyl-CoA. Reaction R04754.
Step 14: trans-Dec-2-enoyl-CoA <=> (S)-Hydroxydecanoyl-CoA. (S)-Hydroxydecanoyl-CoA <=> trans-Dec-2-enoyl-CoA + H2O (R04744, EC 4.2.1.17). Catalysed by enoyl-CoA hydratase: LJ362_05045; 3-hydroxyacyl-CoA dehydrogenase / enoyl-CoA hydratase / 3-hydroxybutyryl-CoA epimerase: LJ362_04025.
Step 15: (S)-Hydroxydecanoyl-CoA <=> 3-Oxodecanoyl-CoA. Reaction R04743.
Step 16: 3-Oxodecanoyl-CoA <=> Octanoyl-CoA + Acetyl-CoA. Reaction R03778.
Step 17: Octanoyl-CoA <=> trans-Oct-2-enoyl-CoA. Reaction R03777.
Step 18: trans-Oct-2-enoyl-CoA <=> (S)-3-Hydroxyoctanoyl-CoA. (S)-3-Hydroxyoctanoyl-CoA <=> trans-Oct-2-enoyl-CoA + H2O (R04746, EC 4.2.1.17). Catalysed by enoyl-CoA hydratase: LJ362_05045; 3-hydroxyacyl-CoA dehydrogenase / enoyl-CoA hydratase / 3-hydroxybutyryl-CoA epimerase: LJ362_04025.
Step 19: (S)-3-Hydroxyoctanoyl-CoA <=> 3-Oxooctanoyl-CoA. (S)-3-Hydroxyoctanoyl-CoA + NAD+ <=> 3-Oxooctanoyl-CoA + NADH + H+ (R04745, EC 1.1.1.35). Catalysed by 3-hydroxyacyl-CoA dehydrogenase / enoyl-CoA hydratase / 3-hydroxybutyryl-CoA epimerase: LJ362_04025.
Step 20: 3-Oxooctanoyl-CoA <=> Hexanoyl-CoA + Acetyl-CoA. Reaction R04747.
Step 21: Hexanoyl-CoA <=> trans-Hex-2-enoyl-CoA. Reaction R04751.
Step 22: trans-Hex-2-enoyl-CoA <=> (S)-Hydroxyhexanoyl-CoA. (S)-Hydroxyhexanoyl-CoA <=> trans-Hex-2-enoyl-CoA + H2O (R04749, EC 4.2.1.17). Catalysed by enoyl-CoA hydratase: LJ362_05045; 3-hydroxyacyl-CoA dehydrogenase / enoyl-CoA hydratase / 3-hydroxybutyryl-CoA epimerase: LJ362_04025.
Step 23: (S)-Hydroxyhexanoyl-CoA <=> 3-Oxohexanoyl-CoA. (S)-Hydroxyhexanoyl-CoA + NAD+ <=> 3-Oxohexanoyl-CoA + NADH + H+ (R04748, EC 1.1.1.35). Catalysed by 3-hydroxyacyl-CoA dehydrogenase / enoyl-CoA hydratase / 3-hydroxybutyryl-CoA epimerase: LJ362_04025.
Step 24: 3-Oxohexanoyl-CoA <=> Butanoyl-CoA + Acetyl-CoA. Acetyl-CoA + Butanoyl-CoA <=> CoA + 3-Oxohexanoyl-CoA (R01177, EC 2.3.1.9). Catalysed by acetyl-CoA C-acetyltransferase: LJ362_08625.
Step 25: Butanoyl-CoA <=> Crotonoyl-CoA. Reaction R01175.
Step 26: Crotonoyl-CoA <=> (S)-3-Hydroxybutanoyl-CoA. (S)-3-Hydroxybutanoyl-CoA <=> Crotonoyl-CoA + H2O (R03026, EC 4.2.1.17). Catalysed by enoyl-CoA hydratase: LJ362_05045; 3-hydroxyacyl-CoA dehydrogenase / enoyl-CoA hydratase / 3-hydroxybutyryl-CoA epimerase: LJ362_04025.
Step 27: (S)-3-Hydroxybutanoyl-CoA <=> Acetoacetyl-CoA. (S)-3-Hydroxybutanoyl-CoA + NAD+ <=> Acetoacetyl-CoA + NADH + H+ (R01975, EC 1.1.1.35). Catalysed by 3-hydroxyacyl-CoA dehydrogenase / enoyl-CoA hydratase / 3-hydroxybutyryl-CoA epimerase: LJ362_04025.
Step 28: Acetoacetyl-CoA <=> Acetyl-CoA. 2 Acetyl-CoA <=> CoA + Acetoacetyl-CoA (R00238, EC 2.3.1.9). Catalysed by acetyl-CoA C-acetyltransferase: LJ362_08625.

[Valine/isoleucine biosynthesis, pyruvate => valine / 2-oxobutanoate => isoleucine (module M00019, complete in this genome)]
Step 1: Pyruvate <=> (S)-2-Acetolactate. (S)-2-Acetolactate + CO2 <=> 2 Pyruvate (R00226, EC 2.2.1.6). Catalysed by acetolactate synthase I/II/III large subunit: LJ362_11580, LJ362_12195; acetolactate synthase I/III small subunit: ilvN (LJ362_11575).
Step 2: (S)-2-Acetolactate <=> 3-Hydroxy-3-methyl-2-oxobutanoic acid (R05071, EC 1.1.1.86). Catalysed by ketol-acid reductoisomerase: ilvC (LJ362_11570).
Step 3: 3-Hydroxy-3-methyl-2-oxobutanoic acid => (R)-2,3-Dihydroxy-3-methylbutanoate. (R)-2,3-Dihydroxy-3-methylbutanoate + NADP+ <=> 3-Hydroxy-3-methyl-2-oxobutanoic acid + NADPH + H+ (R04440, EC 1.1.1.86). Catalysed by ketol-acid reductoisomerase: ilvC.
  Alternative to steps 2-3: (S)-2-Acetolactate => (R)-2,3-Dihydroxy-3-methylbutanoate. (R)-2,3-Dihydroxy-3-methylbutanoate + NADP+ <=> (S)-2-Acetolactate + NADPH + H+ (R04439, EC 1.1.1.86). Catalysed by ketol-acid reductoisomerase: ilvC.
Step 4: (R)-2,3-Dihydroxy-3-methylbutanoate <=> 3-Methyl-2-oxobutanoic acid. (R)-2,3-Dihydroxy-3-methylbutanoate <=> 3-Methyl-2-oxobutanoic acid + H2O (R04441, EC 4.2.1.9). Catalysed by dihydroxy-acid dehydratase: ilvD (LJ362_11665).
Step 5: 3-Methyl-2-oxobutanoic acid <=> L-Valine. Reaction R01214.
Step 6: New starting compound: 2-Oxobutanoate <=> (S)-2-Aceto-2-hydroxybutanoate. Pyruvate + 2-Oxobutanoate <=> (S)-2-Aceto-2-hydroxybutanoate + CO2 (R08648, EC 2.2.1.6). Catalysed by acetolactate synthase I/II/III large subunit: LJ362_11580, LJ362_12195; acetolactate synthase I/III small subunit: ilvN.
Step 7: (S)-2-Aceto-2-hydroxybutanoate <=> (R)-3-Hydroxy-3-methyl-2-oxopentanoate (R05069, EC 1.1.1.86). Catalysed by ketol-acid reductoisomerase: ilvC.
Step 8: (R)-3-Hydroxy-3-methyl-2-oxopentanoate => (R)-2,3-Dihydroxy-3-methylpentanoate. (R)-2,3-Dihydroxy-3-methylpentanoate + NADP+ <=> (R)-3-Hydroxy-3-methyl-2-oxopentanoate + NADPH + H+ (R05068, EC 1.1.1.86). Catalysed by ketol-acid reductoisomerase: ilvC.
Step 9: (R)-2,3-Dihydroxy-3-methylpentanoate <=> (S)-3-Methyl-2-oxopentanoic acid. (R)-2,3-Dihydroxy-3-methylpentanoate <=> (S)-3-Methyl-2-oxopentanoic acid + H2O (R05070, EC 4.2.1.9). Catalysed by dihydroxy-acid dehydratase: ilvD.
Step 10: (S)-3-Methyl-2-oxopentanoic acid <=> L-Isoleucine. Reaction R02199.

[Deoxyribonucleotide biosynthesis, ADP/GDP/CDP/UDP => dATP/dGTP/dCTP/dUTP (module M00053, complete in this genome)]
Step 1: ADP <=> dADP. dADP + Thioredoxin disulfide + H2O <=> Thioredoxin + ADP (R02017, EC 1.17.4.1). Catalysed by ribonucleoside-diphosphate reductase alpha chain: nrdE (LJ362_12135); ribonucleoside-diphosphate reductase beta chain: nrdF (LJ362_12130).
Step 2: dADP <=> dATP. ATP + dADP <=> ADP + dATP (R01137, EC 2.7.4.6). Catalysed by nucleoside-diphosphate kinase: ndk (LJ362_07620).
Step 3: New starting compound: GDP <=> dGDP. dGDP + Thioredoxin disulfide + H2O <=> GDP + Thioredoxin (R02019, EC 1.17.4.1). Catalysed by ribonucleoside-diphosphate reductase alpha chain: nrdE; ribonucleoside-diphosphate reductase beta chain: nrdF.
Step 4: dGDP <=> dGTP. ATP + dGDP <=> ADP + dGTP (R01857, EC 2.7.4.6). Catalysed by nucleoside-diphosphate kinase: ndk.
Step 5: New starting compound: CDP <=> dCDP. dCDP + Thioredoxin disulfide + H2O <=> Thioredoxin + CDP (R02024, EC 1.17.4.1). Catalysed by ribonucleoside-diphosphate reductase alpha chain: nrdE; ribonucleoside-diphosphate reductase beta chain: nrdF.
Step 6: dCDP <=> dCTP. ATP + dCDP <=> ADP + dCTP (R02326, EC 2.7.4.6). Catalysed by nucleoside-diphosphate kinase: ndk.
Step 7: New starting compound: UDP <=> dUDP. dUDP + Thioredoxin disulfide + H2O <=> Thioredoxin + UDP (R02018, EC 1.17.4.1). Catalysed by ribonucleoside-diphosphate reductase alpha chain: nrdE; ribonucleoside-diphosphate reductase beta chain: nrdF.
Step 8: dUDP <=> dUTP. ATP + dUDP <=> ADP + dUTP (R02331, EC 2.7.4.6). Catalysed by nucleoside-diphosphate kinase: ndk.

[Lysine biosynthesis, succinyl-DAP pathway, aspartate => lysine (module M00016, complete in this genome)]
Step 1: L-Aspartate <=> 4-Phospho-L-aspartate. ATP + L-Aspartate <=> ADP + 4-Phospho-L-aspartate (R00480, EC 2.7.2.4). Catalysed by aspartate kinase: LJ362_03805.
Step 2: 4-Phospho-L-aspartate <=> L-Aspartate 4-semialdehyde. Reaction R02291.
Step 3: L-Aspartate 4-semialdehyde <=> (2S,4S)-4-Hydroxy-2,3,4,5-tetrahydrodipicolinate. Reaction R10147.
Step 4: (2S,4S)-4-Hydroxy-2,3,4,5-tetrahydrodipicolinate <=> 2,3,4,5-Tetrahydrodipicolinate. 2,3,4,5-Tetrahydrodipicolinate + NAD+ + H2O <=> (2S,4S)-4-Hydroxy-2,3,4,5-tetrahydrodipicolinate + NADH + H+ (R04198, EC 1.17.1.8). Catalysed by 4-hydroxy-tetrahydrodipicolinate reductase: dapB (LJ362_10940). Alternatively: 2,3,4,5-Tetrahydrodipicolinate + NADP+ + H2O <=> (2S,4S)-4-Hydroxy-2,3,4,5-tetrahydrodipicolinate + NADPH + H+ (R04199, EC 1.17.1.8). Catalysed by 4-hydroxy-tetrahydrodipicolinate reductase: dapB.
Step 5: 2,3,4,5-Tetrahydrodipicolinate <=> N-Succinyl-2-L-amino-6-oxoheptanedioate. Succinyl-CoA + 2,3,4,5-Tetrahydrodipicolinate + H2O <=> CoA + N-Succinyl-2-L-amino-6-oxoheptanedioate (R04365, EC 2.3.1.117). Catalysed by 2,3,4,5-tetrahydropyridine-2,6-dicarboxylate N-succinyltransferase: dapD (LJ362_06825).
Step 6: N-Succinyl-2-L-amino-6-oxoheptanedioate <=> N-Succinyl-LL-2,6-diaminoheptanedioate. Reaction R04475.
Step 7: N-Succinyl-LL-2,6-diaminoheptanedioate <=> LL-2,6-Diaminoheptanedioate. N-Succinyl-LL-2,6-diaminoheptanedioate + H2O <=> Succinate + LL-2,6-Diaminoheptanedioate (R02734, EC 3.5.1.18). Catalysed by succinyl-diaminopimelate desuccinylase: dapE (LJ362_06830).
Step 8: LL-2,6-Diaminoheptanedioate <=> meso-2,6-Diaminoheptanedioate (R02735, EC 5.1.1.7). Catalysed by diaminopimelate epimerase: dapF (LJ362_10805).
Step 9: meso-2,6-Diaminoheptanedioate <=> L-Lysine. meso-2,6-Diaminoheptanedioate <=> L-Lysine + CO2 (R00451, EC 4.1.1.20). Catalysed by diaminopimelate decarboxylase: LJ362_14295.

[Citrate cycle, first carbon oxidation, oxaloacetate => 2-oxoglutarate (module M00010, complete in this genome)]
Step 1: Oxaloacetate + Acetyl-CoA <=> Citrate. Reaction R00351.
Step 2: Citrate <=> Isocitrate. Citrate <=> cis-Aconitate + H2O (R01325, EC 4.2.1.3). Catalysed by aconitate hydratase A / 2-methylisocitrate dehydratase: acnA (LJ362_09780). Then: Isocitrate <=> cis-Aconitate + H2O (R01900, EC 4.2.1.3). Catalysed by aconitate hydratase A / 2-methylisocitrate dehydratase: acnA. Alternatively: Citrate <=> Isocitrate (R01324, EC 4.2.1.3). Catalysed by aconitate hydratase A / 2-methylisocitrate dehydratase: acnA.
Step 3: Isocitrate <=> 2-Oxoglutarate. Isocitrate + NADP+ <=> Oxalosuccinate + NADPH + H+ (R01899, EC 1.1.1.42). Catalysed by isocitrate dehydrogenase: LJ362_06740. Then: Oxalosuccinate <=> 2-Oxoglutarate + CO2 (R00268, EC 1.1.1.42). Catalysed by isocitrate dehydrogenase: LJ362_06740. Alternatively: Isocitrate + NADP+ <=> 2-Oxoglutarate + CO2 + NADPH + H+ (R00267, EC 1.1.1.42). Catalysed by isocitrate dehydrogenase: LJ362_06740.

[Pyrimidine deoxyribonucleotide biosynthesis, UDP => dTTP (module M00938, complete in this genome)]
Step 1: UDP <=> dUDP. Reaction R02018 (nrdE, nrdF), as in step 7 of module M00053.
Step 2: dUDP <=> dUTP. Reaction R02331 (ndk), as in step 8 of module M00053.
Step 3: dUTP <=> dUMP. dUTP + H2O <=> dUMP + Diphosphate (R02100, EC 3.6.1.23). Catalysed by dUTP diphosphatase: dut (LJ362_09820).
Step 4: dUMP <=> dTMP. 5,10-Methylenetetrahydrofolate + dUMP + NADPH + H+ <=> Tetrahydrofolate + dTMP + NADP+ (R06613, EC 2.1.1.148). Catalysed by thymidylate synthase (FAD): thyX (LJ362_11500).
Step 5: dTMP <=> dTDP. ATP + dTMP <=> ADP + dTDP (R02094, EC 2.7.4.9). Catalysed by dTMP kinase: tmk (LJ362_03960).
Step 6: dTDP <=> dTTP. ATP + dTDP <=> ADP + dTTP (R02093, EC 2.7.4.6). Catalysed by nucleoside-diphosphate kinase: ndk.

[Guanine ribonucleotide biosynthesis, IMP => GDP,GTP (module M00050, complete in this genome)]
Step 1: IMP <=> Xanthosine 5'-phosphate. IMP + NAD+ + H2O <=> Xanthosine 5'-phosphate + NADH + H+ (R01130, EC 1.1.1.205). Catalysed by IMP dehydrogenase: guaB (LJ362_12715).
Step 2: Xanthosine 5'-phosphate <=> GMP. ATP + Xanthosine 5'-phosphate + Ammonia <=> AMP + Diphosphate + GMP (R01230, EC 6.3.5.2). Catalysed by GMP synthase (glutamine-hydrolysing): guaA (LJ362_12590). Alternatively: ATP + Xanthosine 5'-phosphate + L-Glutamine + H2O <=> AMP + Diphosphate + GMP + L-Glutamate (R01231, EC 6.3.5.2). Catalysed by GMP synthase (glutamine-hydrolysing): guaA.
Step 3: GMP <=> GDP. ATP + GMP <=> ADP + GDP (R00332, EC 2.7.4.8). Catalysed by guanylate kinase: gmk (LJ362_09080).
Step 4: GDP <=> GTP. ATP + GDP <=> ADP + GTP (R00330, EC 2.7.4.6). Catalysed by nucleoside-diphosphate kinase: ndk.

[NAD biosynthesis, aspartate => quinolinate => NAD (module M00115, complete in this genome)]
Step 1: L-Aspartate <=> Iminoaspartate. L-Aspartate + Oxygen <=> Iminoaspartate + Hydrogen peroxide (R00481, EC 1.4.3.16). Catalysed by L-aspartate oxidase: nadB (LJ362_12635).
Step 2: Iminoaspartate <=> Quinolinate. Quinolinate + 2 H2O + Orthophosphate <=> Iminoaspartate + Glycerone phosphate (R04292, EC 2.5.1.72). Catalysed by quinolinate synthase: nadA (LJ362_12630).
Step 3: Quinolinate <=> Nicotinate D-ribonucleotide. Nicotinate D-ribonucleotide + Diphosphate + CO2 <=> Quinolinate + 5-Phospho-alpha-D-ribose 1-diphosphate (R03348, EC 2.4.2.19). Catalysed by nicotinate-nucleotide pyrophosphorylase (carboxylating): nadC (LJ362_12640).
Step 4: Nicotinate D-ribonucleotide <=> Deamino-NAD+. ATP + Nicotinate D-ribonucleotide <=> Diphosphate + Deamino-NAD+ (R03005, EC 2.7.7.18). Catalysed by nicotinate-nucleotide adenylyltransferase: nadD (LJ362_07680).
Step 5: Deamino-NAD+ <=> NAD+. ATP + Deamino-NAD+ + Ammonia <=> AMP + Diphosphate + NAD+ (R00189, EC 6.3.1.5). Catalysed by NAD+ synthase: nadE (LJ362_09410).

[C5 isoprenoid biosynthesis, mevalonate pathway (module M00095, complete in this genome)]
Step 1: Acetyl-CoA <=> Acetoacetyl-CoA. Reaction R00238 (LJ362_08625), as in step 28 of module M00087.
Step 2: Acetoacetyl-CoA + Acetyl-CoA <=> (S)-3-Hydroxy-3-methylglutaryl-CoA. Reaction R01978.
Step 3: (S)-3-Hydroxy-3-methylglutaryl-CoA <=> (R)-Mevalonate. Reaction R02082.
Step 4: (R)-Mevalonate <=> (R)-5-Phosphomevalonate. ATP + (R)-Mevalonate <=> ADP + (R)-5-Phosphomevalonate (R02245, EC 2.7.1.36). Catalysed by mevalonate kinase: mvk (LJ362_00240).
Step 5: (R)-5-Phosphomevalonate <=> (R)-5-Diphosphomevalonate. ATP + (R)-5-Phosphomevalonate <=> ADP + (R)-5-Diphosphomevalonate (R03245, EC 2.7.4.2). Catalysed by phosphomevalonate kinase: LJ362_00230.
Step 6: (R)-5-Diphosphomevalonate <=> Isopentenyl diphosphate. ATP + (R)-5-Diphosphomevalonate <=> ADP + Orthophosphate + Isopentenyl diphosphate + CO2 (R01121, EC 4.1.1.33). Catalysed by diphosphomevalonate decarboxylase: mvaD (LJ362_00235).
Step 7: Isopentenyl diphosphate <=> Dimethylallyl diphosphate (R01123, EC 5.3.3.2). Catalysed by isopentenyl-diphosphate Delta-isomerase: fni (LJ362_00225).

[UDP-MurNAc biosynthesis, Fru-6P => UDP-MurNAc (module M00995, complete in this genome)]
Step 1: D-Fructose 6-phosphate <=> D-Glucosamine 6-phosphate. L-Glutamine + D-Fructose 6-phosphate <=> L-Glutamate + D-Glucosamine 6-phosphate (R00768, EC 2.6.1.16). Catalysed by glutamine---fructose-6-phosphate transaminase (isomerizing): glmS (LJ362_12510).
Step 2: D-Glucosamine 6-phosphate <=> alpha-D-Glucosamine 1-phosphate. alpha-D-Glucosamine 1-phosphate <=> D-Glucosamine 6-phosphate (R02060, EC 5.4.2.10). Catalysed by phosphoglucosamine mutase: glmM (LJ362_12525).
Step 3: alpha-D-Glucosamine 1-phosphate <=> N-Acetyl-alpha-D-glucosamine 1-phosphate. Acetyl-CoA + alpha-D-Glucosamine 1-phosphate <=> CoA + N-Acetyl-alpha-D-glucosamine 1-phosphate (R05332, EC 2.3.1.157). Catalysed by bifunctional UDP-N-acetylglucosamine pyrophosphorylase / glucosamine-1-phosphate N-acetyltransferase: glmU (LJ362_05225).
Step 4: N-Acetyl-alpha-D-glucosamine 1-phosphate <=> UDP-N-acetyl-alpha-D-glucosamine. UTP + N-Acetyl-alpha-D-glucosamine 1-phosphate <=> Diphosphate + UDP-N-acetyl-alpha-D-glucosamine (R00416, EC 2.7.7.23). Catalysed by bifunctional UDP-N-acetylglucosamine pyrophosphorylase / glucosamine-1-phosphate N-acetyltransferase: glmU.
Step 5: UDP-N-acetyl-alpha-D-glucosamine <=> UDP-N-acetyl-3-(1-carboxyvinyl)-D-glucosamine. Phosphoenolpyruvate + UDP-N-acetyl-alpha-D-glucosamine <=> UDP-N-acetyl-3-(1-carboxyvinyl)-D-glucosamine + Orthophosphate (R00660, EC 2.5.1.7). Catalysed by UDP-N-acetylglucosamine 1-carboxyvinyltransferase: murA (LJ362_07415), murA (LJ362_11385).
Step 6: UDP-N-acetyl-3-(1-carboxyvinyl)-D-glucosamine <=> UDP-N-acetylmuramate. Reaction R03191 or R03192.

[Adenine ribonucleotide biosynthesis, IMP => ADP,ATP (module M00049, complete in this genome)]
Step 1: IMP <=> N6-(1,2-Dicarboxyethyl)-AMP. GTP + IMP + L-Aspartate <=> GDP + Orthophosphate + N6-(1,2-Dicarboxyethyl)-AMP (R01135, EC 6.3.4.4). Catalysed by adenylosuccinate synthase: LJ362_02550.
Step 2: N6-(1,2-Dicarboxyethyl)-AMP <=> AMP. N6-(1,2-Dicarboxyethyl)-AMP <=> Fumarate + AMP (R01083, EC 4.3.2.2). Catalysed by adenylosuccinate lyase: purB (LJ362_15945).
Step 3: AMP <=> ADP. ATP + AMP <=> 2 ADP (R00127, EC 2.7.4.3). Catalysed by adenylate kinase: LJ362_04935.
Step 4: ADP <=> ATP. ATP + NDP <=> ADP + Nucleoside triphosphate (R00331, EC 2.7.4.6). Catalysed by nucleoside-diphosphate kinase: ndk.

[Gluconeogenesis, oxaloacetate => fructose-6P (module M00003, complete in this genome)]
Step 1: Oxaloacetate <=> Phosphoenolpyruvate. Reaction R00431 or R00726 or R00341.
Step 2: Phosphoenolpyruvate <=> 2-Phospho-D-glycerate. 2-Phospho-D-glycerate <=> Phosphoenolpyruvate + H2O (R00658, EC 4.2.1.11). Catalysed by enolase 1/2/3: eno (LJ362_05280).
Step 3: 2-Phospho-D-glycerate <=> 3-Phospho-D-glycerate. Reaction R01518.
Step 4: 3-Phospho-D-glycerate <=> 3-Phospho-D-glyceroyl phosphate. Reaction R01512.
Step 5: 3-Phospho-D-glyceroyl phosphate <=> D-Glyceraldehyde 3-phosphate. Reaction R01061 or R01063.
Step 6: D-Glyceraldehyde 3-phosphate <=> Glycerone phosphate (R01015, EC 5.3.1.1). Catalysed by triosephosphate isomerase (TIM): tpiA (LJ362_08845).
Step 7: Glycerone phosphate + D-Glyceraldehyde 3-phosphate <=> D-Fructose 1,6-bisphosphate. D-Fructose 1,6-bisphosphate <=> Glycerone phosphate + D-Glyceraldehyde 3-phosphate (R01068, EC 4.1.2.13). Catalysed by fructose-bisphosphate aldolase, class II: fbaA (LJ362_15225).
Step 8: D-Fructose 1,6-bisphosphate <=> D-Fructose 6-phosphate. D-Fructose 1,6-bisphosphate + H2O <=> D-Fructose 6-phosphate + Orthophosphate (R00762, EC 3.1.3.11). Catalysed by fructose-1,6-bisphosphatase II: glpX (LJ362_06215).

[Leucine biosynthesis, 2-oxoisovalerate => 2-oxoisocaproate (module M00432, complete in this genome)]
Step 1: 3-Methyl-2-oxobutanoic acid + Acetyl-CoA <=> alpha-Isopropylmalate. alpha-Isopropylmalate + CoA <=> Acetyl-CoA + 3-Methyl-2-oxobutanoic acid + H2O (R01213, EC 2.3.3.13). Catalysed by 2-isopropylmalate synthase: leuA (LJ362_09540).
Step 2: alpha-Isopropylmalate => (2R,3S)-3-Isopropylmalate. alpha-Isopropylmalate <=> 2-Isopropylmaleate + H2O (R03968, EC 4.2.1.33). Catalysed by 3-isopropylmalate/(R)-2-methylmalate dehydratase large subunit: leuC (LJ362_11395); 3-isopropylmalate/(R)-2-methylmalate dehydratase small subunit: leuD (LJ362_11390). Then: (2R,3S)-3-Isopropylmalate <=> 2-Isopropylmaleate + H2O (R04001, EC 4.2.1.33). Catalysed by 3-isopropylmalate/(R)-2-methylmalate dehydratase large subunit: leuC; 3-isopropylmalate/(R)-2-methylmalate dehydratase small subunit: leuD.
Step 3: (2R,3S)-3-Isopropylmalate <=> 4-Methyl-2-oxopentanoate. (2R,3S)-3-Isopropylmalate + NAD+ <=> (2S)-2-Isopropyl-3-oxosuccinate + NADH + H+ (R04426, EC 1.1.1.85). Catalysed by 3-isopropylmalate dehydrogenase: LJ362_11545. Then: 4-Methyl-2-oxopentanoate + CO2 <=> (2S)-2-Isopropyl-3-oxosuccinate (R01652). Non-enzymatic.

[Lipoic acid biosynthesis, plants and bacteria, octanoyl-ACP => dihydrolipoyl-E2/H (module M00881, complete in this genome)]
Step 1: Octanoyl-[acp] <=> [Lipoyl-carrier protein E2]-N6-octanoyl-L-lysine. Octanoyl-[acp] + Lipoyl-carrier protein E2 <=> [Lipoyl-carrier protein E2]-N6-octanoyl-L-lysine + Acyl-carrier protein (R12427, EC 2.3.1.181). Catalysed by lipoyl(octanoyl) transferase: lipB (LJ362_08185).
Step 2: [Lipoyl-carrier protein E2]-N6-octanoyl-L-lysine <=> Enzyme N6-(dihydrolipoyl)lysine. [Lipoyl-carrier protein E2]-N6-octanoyl-L-lysine + [Fe-S] cluster scaffold protein carrying a [4Fe-4S]2+ cluster + 2 S-Adenosyl-L-methionine + 2 Reduced [2Fe-2S] ferredoxin + 8 H+ <=> Enzyme N6-(dihydrolipoyl)lysine + [Fe-S] cluster scaffold protein + 2 Hydrogen sulfide + 4 Fe2+ + 2 L-Methionine + 2 5'-Deoxyadenosine + 2 Oxidized [2Fe-2S] ferredoxin (R12423, EC 2.8.1.8). Catalysed by lipoyl synthase: lipA (LJ362_08180).
Step 3: From the substrate of step 1: Octanoyl-[acp] <=> [Glycine cleavage system H]-N6-octanoyl-L-lysine. Octanoyl-[acp] + Glycine cleavage system H <=> [Glycine cleavage system H]-N6-octanoyl-L-lysine + Acyl-carrier protein (R12428, EC 2.3.1.181). Catalysed by lipoyl(octanoyl) transferase: lipB.
Step 4: [Glycine cleavage system H]-N6-octanoyl-L-lysine <=> Dihydrolipoylprotein. [Glycine cleavage system H]-N6-octanoyl-L-lysine + [Fe-S] cluster scaffold protein carrying a [4Fe-4S]2+ cluster + 2 S-Adenosyl-L-methionine + 2 Reduced [2Fe-2S] ferredoxin + 8 H+ <=> Dihydrolipoylprotein + [Fe-S] cluster scaffold protein + 2 Hydrogen sulfide + 4 Fe2+ + 2 L-Methionine + 2 5'-Deoxyadenosine + 2 Oxidized [2Fe-2S] ferredoxin (R12424, EC 2.8.1.8). Catalysed by lipoyl synthase: lipA.

[Serine biosynthesis, glycerate-3P => serine (module M00020, complete in this genome)]
Step 1: 3-Phospho-D-glycerate <=> 3-Phosphonooxypyruvate. 3-Phospho-D-glycerate + NAD+ <=> 3-Phosphonooxypyruvate + NADH + H+ (R01513, EC 1.1.1.95). Catalysed by D-3-phosphoglycerate dehydrogenase / 2-oxoglutarate reductase: serA (LJ362_11560).
Step 2: 3-Phosphonooxypyruvate <=> O-Phospho-L-serine. O-Phospho-L-serine + 2-Oxoglutarate <=> 3-Phosphonooxypyruvate + L-Glutamate (R04173, EC 2.6.1.52). Catalysed by phosphoserine aminotransferase: serC (LJ362_13775).
Step 3: O-Phospho-L-serine <=> L-Serine. O-Phospho-L-serine + H2O <=> L-Serine + Orthophosphate (R00582, EC 3.1.3.3). Catalysed by phosphoserine phosphatase: serB (LJ362_08715).

[C10-C20 isoprenoid biosynthesis, bacteria (module M00364, complete in this genome)]
Step 1: Dimethylallyl diphosphate + Isopentenyl diphosphate <=> Geranyl diphosphate. Dimethylallyl diphosphate + Isopentenyl diphosphate <=> Diphosphate + Geranyl diphosphate (R01658, EC 2.5.1.1). Catalysed by geranylgeranyl diphosphate synthase, type II: LJ362_13320.
Step 2: Geranyl diphosphate + Isopentenyl diphosphate <=> trans,trans-Farnesyl diphosphate. Geranyl diphosphate + Isopentenyl diphosphate <=> Diphosphate + trans,trans-Farnesyl diphosphate (R02003, EC 2.5.1.10). Catalysed by geranylgeranyl diphosphate synthase, type II: LJ362_13320.
Step 3: trans,trans-Farnesyl diphosphate + Isopentenyl diphosphate <=> Geranylgeranyl diphosphate. trans,trans-Farnesyl diphosphate + Isopentenyl diphosphate <=> Diphosphate + Geranylgeranyl diphosphate (R02061, EC 2.5.1.29). Catalysed by geranylgeranyl diphosphate synthase, type II: LJ362_13320.

[Ornithine biosynthesis, glutamate => ornithine (module M00028, complete in this genome)]
Step 1: L-Glutamate <=> N-Acetyl-L-glutamate. Reaction R00259.
Step 2: N-Acetyl-L-glutamate <=> N-Acetyl-L-glutamate 5-phosphate. ATP + N-Acetyl-L-glutamate <=> ADP + N-Acetyl-L-glutamate 5-phosphate (R02649, EC 2.7.2.8). Catalysed by acetylglutamate kinase: argB (LJ362_10380).
Step 3: N-Acetyl-L-glutamate 5-phosphate <=> N-Acetyl-L-glutamate 5-semialdehyde. N-Acetyl-L-glutamate 5-semialdehyde + Orthophosphate + NADP+ <=> N-Acetyl-L-glutamate 5-phosphate + NADPH + H+ (R03443, EC 1.2.1.38). Catalysed by N-acetyl-gamma-glutamyl-phosphate reductase: argC (LJ362_10390).
Step 4: N-Acetyl-L-glutamate 5-semialdehyde <=> N-Acetylornithine. Reaction R02283.
Step 5: N-Acetylornithine <=> L-Ornithine. N-Acetylornithine + H2O <=> Acetate + L-Ornithine (R00669, EC 3.5.1.16). Catalysed by acetylornithine deacetylase: argE (LJ362_16705).

[Ectoine biosynthesis, aspartate => ectoine (module M00033, complete in this genome)]
Step 1: L-Aspartate <=> 4-Phospho-L-aspartate. Reaction R00480 (LJ362_03805), as in step 1 of module M00016.
Step 2: 4-Phospho-L-aspartate <=> L-Aspartate 4-semialdehyde. Reaction R02291.
Step 3: L-Aspartate 4-semialdehyde <=> L-2,4-Diaminobutanoate. L-Glutamate + L-Aspartate 4-semialdehyde <=> 2-Oxoglutarate + L-2,4-Diaminobutanoate (R06977, EC 2.6.1.76). Catalysed by diaminobutyrate-2-oxoglutarate transaminase: ectB (LJ362_01690).
Step 4: L-2,4-Diaminobutanoate <=> N(gamma)-Acetyldiaminobutyrate. L-2,4-Diaminobutanoate + Acetyl-CoA <=> N(gamma)-Acetyldiaminobutyrate + CoA (R06978, EC 2.3.1.178). Catalysed by L-2,4-diaminobutyric acid acetyltransferase: ectA (LJ362_01685).
Step 5: N(gamma)-Acetyldiaminobutyrate <=> Ectoine. Reaction R06979.

[Coenzyme A biosynthesis, pantothenate => CoA (module M00120, complete in this genome)]
Step 1: Pantothenate <=> D-4'-Phosphopantothenate. ATP + Pantothenate <=> ADP + D-4'-Phosphopantothenate (R03018, EC 2.7.1.33). Catalysed by type I pantothenate kinase: coaA (LJ362_12515).
Step 2: D-4'-Phosphopantothenate <=> (R)-4'-Phosphopantothenoyl-L-cysteine. Reaction R04230 or R04231.
Step 3: (R)-4'-Phosphopantothenoyl-L-cysteine <=> Pantetheine 4'-phosphate. Reaction R03269.
Step 4: Pantetheine 4'-phosphate <=> Dephospho-CoA. ATP + Pantetheine 4'-phosphate <=> Diphosphate + Dephospho-CoA (R03035, EC 2.7.7.3). Catalysed by pantetheine-phosphate adenylyltransferase: coaD (LJ362_11310).
Step 5: Dephospho-CoA <=> CoA. ATP + Dephospho-CoA <=> ADP + CoA (R00130, EC 2.7.1.24). Catalysed by dephospho-CoA kinase: coaE (LJ362_08905).

[Galactose degradation, Leloir pathway, galactose => alpha-D-glucose-1P (module M00632, complete in this genome)]
Step 1: D-Galactose <=> alpha-D-Galactose. Reaction R10619.
Step 2: alpha-D-Galactose <=> alpha-D-Galactose 1-phosphate. ATP + alpha-D-Galactose <=> ADP + alpha-D-Galactose 1-phosphate (R01092, EC 2.7.1.6). Catalysed by galactokinase: LJ362_11430.
Step 3: alpha-D-Galactose 1-phosphate + UDP-glucose <=> UDP-alpha-D-galactose + D-Glucose 1-phosphate. UDP-glucose + alpha-D-Galactose 1-phosphate <=> D-Glucose 1-phosphate + UDP-alpha-D-galactose (R00955, EC 2.7.7.12). Catalysed by UDPglucose--hexose-1-phosphate uridylyltransferase: galT (LJ362_11435).
Step 4: UDP-alpha-D-galactose <=> UDP-glucose. UDP-glucose <=> UDP-alpha-D-galactose (R00291, EC 5.1.3.2). Catalysed by UDP-glucose 4-epimerase: galE (LJ362_12930).

[Arginine biosynthesis, ornithine => arginine (module M00844, complete in this genome)]
Step 1: Carbamoyl phosphate + L-Ornithine <=> L-Citrulline. Carbamoyl phosphate + L-Ornithine <=> Orthophosphate + L-Citrulline (R01398, EC 2.1.3.3). Catalysed by ornithine carbamoyltransferase: argF (LJ362_10370).
Step 2: L-Citrulline + L-Aspartate <=> N-(L-Arginino)succinate. ATP + L-Citrulline + L-Aspartate <=> AMP + Diphosphate + N-(L-Arginino)succinate (R01954, EC 6.3.4.5). Catalysed by argininosuccinate synthase: argG (LJ362_14645).
Step 3: N-(L-Arginino)succinate <=> L-Arginine + Fumarate. N-(L-Arginino)succinate <=> Fumarate + L-Arginine (R01086, EC 4.3.2.1). Catalysed by argininosuccinate lyase: argH (LJ362_10360).

[Thiamine salvage pathway, HMP/HET => TMP (module M00899, complete in this genome)]
Step 1: 5-(2-Hydroxyethyl)-4-methylthiazole <=> 4-Methyl-5-(2-phosphooxyethyl)thiazole. Reaction R04448.
Step 2: New starting compound: 4-Amino-5-hydroxymethyl-2-methylpyrimidine <=> 4-Amino-2-methyl-5-(phosphooxymethyl)pyrimidine. ATP + 4-Amino-5-hydroxymethyl-2-methylpyrimidine <=> ADP + 4-Amino-2-methyl-5-(phosphooxymethyl)pyrimidine (R03471, EC 2.7.1.49). Catalysed by hydroxymethylpyrimidine/phosphomethylpyrimidine kinase: thiD (LJ362_12660).
